Biosynthesis of secondary metabolites - Paraburkholderia ginsengisoli (part 1 of 3)
KEGG pathway pgis01110
Organism: Paraburkholderia ginsengisoli (Prokaryotes > Bacteria > Betaproteobacteria > Paraburkholderia)
Projected from a reference pathway through KEGG orthologs, so not all of it need apply to this organism.
Class: Pathway map

[Valine/isoleucine biosynthesis, pyruvate => valine / 2-oxobutanoate => isoleucine (module M00019, complete in this genome)]
1. Pyruvate <=> (S)-2-Acetolactate. (S)-2-Acetolactate + CO2 <=> 2 Pyruvate (R00226, EC 2.2.1.6). Catalysed by acetolactate synthase I/II/III large subunit: I6I06_06855, I6I06_07230, I6I06_11820, I6I06_27845; acetolactate synthase I/III small subunit: ilvN (I6I06_06850).
2. (S)-2-Acetolactate <=> 3-Hydroxy-3-methyl-2-oxobutanoic acid (R05071, EC 1.1.1.86). Catalysed by ketol-acid reductoisomerase: ilvC (I6I06_06845).
3. 3-Hydroxy-3-methyl-2-oxobutanoic acid <=> (R)-2,3-Dihydroxy-3-methylbutanoate. (R)-2,3-Dihydroxy-3-methylbutanoate + NADP+ <=> 3-Hydroxy-3-methyl-2-oxobutanoic acid + NADPH + H+ (R04440, EC 1.1.1.86). Catalysed by ketol-acid reductoisomerase: ilvC.
* Alternative to steps 2-3: (S)-2-Acetolactate => (R)-2,3-Dihydroxy-3-methylbutanoate. (R)-2,3-Dihydroxy-3-methylbutanoate + NADP+ <=> (S)-2-Acetolactate + NADPH + H+ (R04439, EC 1.1.1.86). Catalysed by ketol-acid reductoisomerase: ilvC.
4. (R)-2,3-Dihydroxy-3-methylbutanoate <=> 3-Methyl-2-oxobutanoic acid. (R)-2,3-Dihydroxy-3-methylbutanoate <=> 3-Methyl-2-oxobutanoic acid + H2O (R04441, EC 4.2.1.9). Catalysed by dihydroxy-acid dehydratase: ilvD (I6I06_08090), ilvD (I6I06_21070).
5. 3-Methyl-2-oxobutanoic acid <=> L-Valine. L-Valine + 2-Oxoglutarate <=> 3-Methyl-2-oxobutanoic acid + L-Glutamate (R01214, EC 2.6.1.42). Catalysed by branched-chain amino acid aminotransferase: I6I06_15010.
6. New starting compound: 2-Oxobutanoate <=> (S)-2-Aceto-2-hydroxybutanoate. Pyruvate + 2-Oxobutanoate <=> (S)-2-Aceto-2-hydroxybutanoate + CO2 (R08648, EC 2.2.1.6). Catalysed by acetolactate synthase I/II/III large subunit: I6I06_06855, I6I06_07230, I6I06_11820, I6I06_27845; acetolactate synthase I/III small subunit: ilvN.
7. (S)-2-Aceto-2-hydroxybutanoate <=> (R)-3-Hydroxy-3-methyl-2-oxopentanoate (R05069, EC 1.1.1.86). Catalysed by ketol-acid reductoisomerase: ilvC.
8. (R)-3-Hydroxy-3-methyl-2-oxopentanoate <=> (R)-2,3-Dihydroxy-3-methylpentanoate. (R)-2,3-Dihydroxy-3-methylpentanoate + NADP+ <=> (R)-3-Hydroxy-3-methyl-2-oxopentanoate + NADPH + H+ (R05068, EC 1.1.1.86). Catalysed by ketol-acid reductoisomerase: ilvC.
9. (R)-2,3-Dihydroxy-3-methylpentanoate <=> (S)-3-Methyl-2-oxopentanoic acid. (R)-2,3-Dihydroxy-3-methylpentanoate <=> (S)-3-Methyl-2-oxopentanoic acid + H2O (R05070, EC 4.2.1.9). Catalysed by dihydroxy-acid dehydratase: ilvD.
10. (S)-3-Methyl-2-oxopentanoic acid <=> L-Isoleucine. L-Isoleucine + 2-Oxoglutarate <=> (S)-3-Methyl-2-oxopentanoic acid + L-Glutamate (R02199, EC 2.6.1.42). Catalysed by branched-chain amino acid aminotransferase: I6I06_15010.

[Heme biosynthesis, plants and bacteria, glutamate => heme (module M00121, complete in this genome)]
1. L-Glutamate <=> L-Glutamyl-tRNA(Glu). tRNA(Glu) + L-Glutamate + ATP <=> L-Glutamyl-tRNA(Glu) + Diphosphate + AMP (R05578, EC 6.1.1.17). Catalysed by glutamyl-tRNA synthetase: I6I06_02630.
2. L-Glutamyl-tRNA(Glu) <=> (S)-4-Amino-5-oxopentanoate. L-Glutamyl-tRNA(Glu) + NADPH + H+ <=> (S)-4-Amino-5-oxopentanoate + tRNA(Glu) + NADP+ (R04109, EC 1.2.1.70). Catalysed by glutamyl-tRNA reductase: I6I06_13805.
3. (S)-4-Amino-5-oxopentanoate <=> 5-Aminolevulinate. 5-Aminolevulinate <=> (S)-4-Amino-5-oxopentanoate (R02272, EC 5.4.3.8). Catalysed by glutamate-1-semialdehyde 2,1-aminomutase: hemL (I6I06_15975).
4. 5-Aminolevulinate <=> Porphobilinogen. 2 5-Aminolevulinate <=> Porphobilinogen + 2 H2O (R00036, EC 4.2.1.24). Catalysed by porphobilinogen synthase: hemB (I6I06_13345).
5. Porphobilinogen <=> Hydroxymethylbilane. 4 Porphobilinogen + H2O <=> Hydroxymethylbilane + 4 Ammonia (R00084, EC 2.5.1.61). Catalysed by hydroxymethylbilane synthase: hemC (I6I06_07710).
6. Hydroxymethylbilane <=> Uroporphyrinogen III. Hydroxymethylbilane <=> Uroporphyrinogen III + H2O (R03165, EC 4.2.1.75). Catalysed by uroporphyrinogen III methyltransferase / synthase: hemDX (I6I06_07705).
7. Uroporphyrinogen III <=> Coproporphyrinogen III. Uroporphyrinogen III <=> Coproporphyrinogen III + 4 CO2 (R03197, EC 4.1.1.37). Catalysed by uroporphyrinogen decarboxylase: I6I06_11790.
8. Coproporphyrinogen III <=> Protoporphyrinogen IX. Coproporphyrinogen III + Oxygen <=> Protoporphyrinogen IX + 2 CO2 + 2 H2O (R03220, EC 1.3.3.3). Catalysed by coproporphyrinogen III oxidase: hemF (I6I06_07000). Alternatively: Coproporphyrinogen III + 2 S-Adenosyl-L-methionine <=> Protoporphyrinogen IX + 2 CO2 + 2 L-Methionine + 2 5'-Deoxyadenosine (R06895, EC 1.3.98.3). Catalysed by oxygen-independent coproporphyrinogen III oxidase: hemN (I6I06_15865).
9. Protoporphyrinogen IX => Protoporphyrin. Protoporphyrinogen IX + 3 Acceptor <=> Protoporphyrin + 3 Reduced acceptor (R12605, EC 1.3.99.-). Catalysed by protoporphyrinogen IX oxidase: I6I06_14545, I6I06_20025.
10. Protoporphyrin <=> Heme. Protoporphyrin + Fe2+ <=> Heme + 2 H+ (R00310, EC 4.98.1.1). Catalysed by protoporphyrin/coproporphyrin ferrochelatase: I6I06_09070.

[Histidine biosynthesis, PRPP => histidine (module M00026, complete in this genome)]
1. 5-Phospho-alpha-D-ribose 1-diphosphate <=> 1-(5-Phospho-D-ribosyl)-ATP. 1-(5-Phospho-D-ribosyl)-ATP + Diphosphate <=> ATP + 5-Phospho-alpha-D-ribose 1-diphosphate (R01071, EC 2.4.2.17). Catalysed by ATP phosphoribosyltransferase: I6I06_13605; ATP phosphoribosyltransferase regulatory subunit: I6I06_01870.
2. 1-(5-Phospho-D-ribosyl)-ATP <=> Phosphoribosyl-AMP. 1-(5-Phospho-D-ribosyl)-ATP + H2O <=> Phosphoribosyl-AMP + Diphosphate (R04035, EC 3.6.1.31). Catalysed by phosphoribosyl-ATP pyrophosphohydrolase: I6I06_13645.
3. Phosphoribosyl-AMP <=> 5-(5-Phospho-D-ribosylaminoformimino)-1-(5-phosphoribosyl)-imidazole-4-carboxamide. Phosphoribosyl-AMP + H2O <=> 5-(5-Phospho-D-ribosylaminoformimino)-1-(5-phosphoribosyl)-imidazole-4-carboxamide (R04037, EC 3.5.4.19). Catalysed by phosphoribosyl-AMP cyclohydrolase: hisI (I6I06_13640).
4. 5-(5-Phospho-D-ribosylaminoformimino)-1-(5-phosphoribosyl)-imidazole-4-carboxamide <=> N-(5'-Phospho-D-1'-ribulosylformimino)-5-amino-1-(5''-phospho-D-ribosyl)-4-imidazolecarboxamide (R04640, EC 5.3.1.16). Catalysed by phosphoribosylformimino-5-aminoimidazole carboxamide ribotide isomerase: hisA (I6I06_13630), I6I06_22580.
5. N-(5'-Phospho-D-1'-ribulosylformimino)-5-amino-1-(5''-phospho-D-ribosyl)-4-imidazolecarboxamide <=> D-erythro-1-(Imidazol-4-yl)glycerol 3-phosphate. N-(5'-Phospho-D-1'-ribulosylformimino)-5-amino-1-(5''-phospho-D-ribosyl)-4-imidazolecarboxamide + L-Glutamine <=> D-erythro-1-(Imidazol-4-yl)glycerol 3-phosphate + 1-(5'-Phosphoribosyl)-5-amino-4-imidazolecarboxamide + L-Glutamate (R04558, EC 4.3.2.10). Catalysed by imidazole glycerol-phosphate synthase subunit HisF: hisF (I6I06_13635); imidazole glycerol-phosphate synthase subunit HisH: hisH (I6I06_13625).
6. D-erythro-1-(Imidazol-4-yl)glycerol 3-phosphate <=> 3-(Imidazol-4-yl)-2-oxopropyl phosphate. D-erythro-1-(Imidazol-4-yl)glycerol 3-phosphate <=> 3-(Imidazol-4-yl)-2-oxopropyl phosphate + H2O (R03457, EC 4.2.1.19). Catalysed by imidazoleglycerol-phosphate dehydratase: hisB (I6I06_13620).
7. 3-(Imidazol-4-yl)-2-oxopropyl phosphate <=> L-Histidinol phosphate. L-Histidinol phosphate + 2-Oxoglutarate <=> 3-(Imidazol-4-yl)-2-oxopropyl phosphate + L-Glutamate (R03243, EC 2.6.1.9). Catalysed by histidinol-phosphate aminotransferase: I6I06_09820, I6I06_13615, I6I06_16605, I6I06_29075.
8. L-Histidinol phosphate <=> L-Histidinol. Reaction R03013. No gene is listed for this step.
9. L-Histidinol <=> L-Histidinal. L-Histidinol + NAD+ <=> L-Histidinal + NADH + H+ (R03012, EC 1.1.1.23). Catalysed by histidinol dehydrogenase: hisD (I6I06_13610).
10. L-Histidinal <=> L-Histidine. L-Histidinal + H2O + NAD+ <=> L-Histidine + NADH + H+ (R01163, EC 1.1.1.23). Catalysed by histidinol dehydrogenase: hisD.

[Ubiquinone biosynthesis, prokaryotes, chorismate (+ polyprenyl-PP) => ubiquinol (module M00117, complete in this genome)]
1. Chorismate <=> 4-Hydroxybenzoate. 4-Hydroxybenzoate + Pyruvate <=> Chorismate (R01302, EC 4.1.3.40). Catalysed by chorismate lyase: I6I06_07365.
2. 4-Hydroxybenzoate + all-trans-Polyprenyl diphosphate <=> 4-Hydroxy-3-polyprenylbenzoate. all-trans-Polyprenyl diphosphate + 4-Hydroxybenzoate <=> 4-Hydroxy-3-polyprenylbenzoate + Diphosphate (R05000, EC 2.5.1.39). Catalysed by 4-hydroxybenzoate polyprenyltransferase: ubiA (I6I06_09160).
3. 4-Hydroxy-3-polyprenylbenzoate <=> 2-Polyprenylphenol. 2-Polyprenylphenol + CO2 <=> 4-Hydroxy-3-polyprenylbenzoate (R04985, EC 4.1.1.98). Catalysed by 4-hydroxy-3-polyprenylbenzoate decarboxylase: I6I06_15935; flavin prenyltransferase: I6I06_13785.
4. 2-Polyprenylphenol <=> 2-Polyprenyl-6-hydroxyphenol. 2-Polyprenylphenol + NADPH + H+ + Oxygen <=> 2-Polyprenyl-6-hydroxyphenol + NADP+ + H2O (R08768, EC 1.14.13.240). Catalysed by 2-polyprenylphenol 6-hydroxylase: I6I06_13875.
5. 2-Polyprenyl-6-hydroxyphenol <=> 2-Polyprenyl-6-methoxyphenol. 2-Polyprenyl-6-hydroxyphenol + S-Adenosyl-L-methionine <=> 2-Polyprenyl-6-methoxyphenol + S-Adenosyl-L-homocysteine (R08769, EC 2.1.1.222). Catalysed by 2-polyprenyl-6-hydroxyphenyl methylase / 3-demethylubiquinone-9 3-methyltransferase: ubiG (I6I06_16575).
6. 2-Polyprenyl-6-methoxyphenol <=> 2-Methoxy-6-all-trans-polyprenyl-1,4-benzoquinol. 2-Polyprenyl-6-methoxyphenol + Oxygen <=> 2-Methoxy-6-all-trans-polyprenyl-1,4-benzoquinol + H2O (R12658, EC 1.14.13.-). Catalysed by 2-octaprenyl-6-methoxyphenol hydroxylase: I6I06_14710.
7. 2-Methoxy-6-all-trans-polyprenyl-1,4-benzoquinol <=> 5-Methoxy-2-methyl-3-(all-trans-polyprenyl)benzene-1,4-diol. S-Adenosyl-L-methionine + 2-Methoxy-6-all-trans-polyprenyl-1,4-benzoquinol <=> S-Adenosyl-L-homocysteine + 5-Methoxy-2-methyl-3-(all-trans-polyprenyl)benzene-1,4-diol (R09737, EC 2.1.1.201). Catalysed by demethylmenaquinone methyltransferase / 2-methoxy-6-polyprenyl-1,4-benzoquinol methylase: ubiE (I6I06_09510).
8. 5-Methoxy-2-methyl-3-(all-trans-polyprenyl)benzene-1,4-diol <=> 3-Demethylubiquinol. 5-Methoxy-2-methyl-3-(all-trans-polyprenyl)benzene-1,4-diol + Reduced acceptor + Oxygen <=> 3-Demethylubiquinol + Acceptor + H2O (R12067, EC 1.14.99.60). Catalysed by 3-demethoxyubiquinol 3-hydroxylase: coq7 (I6I06_14025).
9. 3-Demethylubiquinol <=> Ubiquinol. S-Adenosyl-L-methionine + 3-Demethylubiquinol <=> S-Adenosyl-L-homocysteine + Ubiquinol (R12657, EC 2.1.1.64). Catalysed by 2-polyprenyl-6-hydroxyphenyl methylase / 3-demethylubiquinone-9 3-methyltransferase: ubiG.

[Shikimate pathway, phosphoenolpyruvate + erythrose-4P => chorismate (module M00022, complete in this genome)]
1. Phosphoenolpyruvate + D-Erythrose 4-phosphate <=> 2-Dehydro-3-deoxy-D-arabino-heptonate 7-phosphate. Phosphoenolpyruvate + D-Erythrose 4-phosphate + H2O <=> 2-Dehydro-3-deoxy-D-arabino-heptonate 7-phosphate + Orthophosphate (R01826, EC 2.5.1.54). Catalysed by 3-deoxy-7-phosphoheptulonate synthase: aroG (I6I06_09110), I6I06_24460.
2. 2-Dehydro-3-deoxy-D-arabino-heptonate 7-phosphate <=> 3-Dehydroquinate. 2-Dehydro-3-deoxy-D-arabino-heptonate 7-phosphate <=> 3-Dehydroquinate + Orthophosphate (R03083, EC 4.2.3.4). Catalysed by 3-dehydroquinate synthase: aroB (I6I06_13425).
3. 3-Dehydroquinate <=> 3-Dehydroshikimate. 3-Dehydroquinate <=> 3-Dehydroshikimate + H2O (R03084, EC 4.2.1.10). Catalysed by 3-dehydroquinate dehydratase II: aroQ (I6I06_14305), aroQ (I6I06_20155), aroQ (I6I06_25155), I6I06_26710.
4. 3-Dehydroshikimate <=> Shikimate. Shikimate + NADP+ <=> 3-Dehydroshikimate + NADPH + H+ (R02413, EC 1.1.1.25). Catalysed by shikimate dehydrogenase: aroE (I6I06_14335).
5. Shikimate <=> Shikimate 3-phosphate. ATP + Shikimate <=> ADP + Shikimate 3-phosphate (R02412, EC 2.7.1.71). Catalysed by shikimate kinase: I6I06_13420.
6. Shikimate 3-phosphate <=> 5-O-(1-Carboxyvinyl)-3-phosphoshikimate. Phosphoenolpyruvate + Shikimate 3-phosphate <=> Orthophosphate + 5-O-(1-Carboxyvinyl)-3-phosphoshikimate (R03460, EC 2.5.1.19). Catalysed by 3-phosphoshikimate 1-carboxyvinyltransferase: aroA (I6I06_16615).
7. 5-O-(1-Carboxyvinyl)-3-phosphoshikimate <=> Chorismate. 5-O-(1-Carboxyvinyl)-3-phosphoshikimate <=> Chorismate + Orthophosphate (R01714, EC 4.2.3.5). Catalysed by chorismate synthase: aroC (I6I06_00900).

[Tryptophan biosynthesis, chorismate => tryptophan (module M00023, complete in this genome)]
1. Chorismate <=> Anthranilate. Chorismate + Ammonia <=> Anthranilate + Pyruvate + H2O (R00985, EC 4.1.3.27). Catalysed by anthranilate synthase component I: I6I06_13920; anthranilate synthase component II: I6I06_13915. Alternatively: Chorismate + L-Glutamine <=> Anthranilate + Pyruvate + L-Glutamate (R00986, EC 4.1.3.27). Catalysed by anthranilate synthase component I: I6I06_13920; anthranilate synthase component II: I6I06_13915.
2. Anthranilate <=> N-(5-Phospho-D-ribosyl)anthranilate. N-(5-Phospho-D-ribosyl)anthranilate + Diphosphate <=> Anthranilate + 5-Phospho-alpha-D-ribose 1-diphosphate (R01073, EC 2.4.2.18). Catalysed by anthranilate phosphoribosyltransferase: trpD (I6I06_13910).
3. N-(5-Phospho-D-ribosyl)anthranilate <=> 1-(2-Carboxyphenylamino)-1-deoxy-D-ribulose 5-phosphate (R03509, EC 5.3.1.24). Catalysed by phosphoribosylanthranilate isomerase: I6I06_17285.
4. 1-(2-Carboxyphenylamino)-1-deoxy-D-ribulose 5-phosphate <=> Indoleglycerol phosphate. 1-(2-Carboxyphenylamino)-1-deoxy-D-ribulose 5-phosphate <=> Indoleglycerol phosphate + CO2 + H2O (R03508, EC 4.1.1.48). Catalysed by indole-3-glycerol phosphate synthase: trpC (I6I06_13905).
5. Indoleglycerol phosphate <=> L-Tryptophan. L-Serine + Indoleglycerol phosphate <=> L-Tryptophan + D-Glyceraldehyde 3-phosphate + H2O (R02722, EC 4.2.1.20). Catalysed by tryptophan synthase alpha chain: I6I06_17300; tryptophan synthase beta chain: trpB (I6I06_17290).

[Glyoxylate cycle (module M00012, complete in this genome)]
1. Acetyl-CoA + Oxaloacetate <=> Citrate. Citrate + CoA <=> Acetyl-CoA + H2O + Oxaloacetate (R00351, EC 2.3.3.1, 2.3.3.5). Catalysed by citrate synthase: I6I06_15485, gltA (I6I06_17240), I6I06_17965, I6I06_23125, gltA (I6I06_24020); 2-methylcitrate synthase: prpC (I6I06_17195), prpC (I6I06_18885).
2. Citrate <=> cis-Aconitate. Citrate <=> cis-Aconitate + H2O (R01325, EC 4.2.1.3). Catalysed by aconitate hydratase: acnA (I6I06_17180).
3. cis-Aconitate <=> Isocitrate. Isocitrate <=> cis-Aconitate + H2O (R01900, EC 4.2.1.3). Catalysed by aconitate hydratase: acnA.
4. Isocitrate <=> Glyoxylate. Isocitrate <=> Succinate + Glyoxylate (R00479, EC 4.1.3.1). Catalysed by isocitrate/methylisocitrate lyase: aceA (I6I06_02700).
5. Acetyl-CoA + Glyoxylate <=> (S)-Malate. (S)-Malate + CoA <=> Acetyl-CoA + H2O + Glyoxylate (R00472, EC 2.3.3.9). Catalysed by malate synthase: I6I06_02680, I6I06_04130.
6. (S)-Malate <=> Oxaloacetate. (S)-Malate + NAD+ <=> Oxaloacetate + NADH + H+ (R00342, EC 1.1.1.37). Catalysed by malate dehydrogenase: I6I06_17205.

[Threonine biosynthesis, aspartate => homoserine => threonine (module M00018, complete in this genome)]
1. L-Aspartate <=> 4-Phospho-L-aspartate. ATP + L-Aspartate <=> ADP + 4-Phospho-L-aspartate (R00480, EC 2.7.2.4). Catalysed by aspartate kinase: I6I06_01995.
2. 4-Phospho-L-aspartate <=> L-Aspartate 4-semialdehyde. L-Aspartate 4-semialdehyde + Orthophosphate + NADP+ <=> 4-Phospho-L-aspartate + NADPH + H+ (R02291, EC 1.2.1.11). Catalysed by aspartate-semialdehyde dehydrogenase: asd (I6I06_17270).
3. L-Aspartate 4-semialdehyde <=> L-Homoserine. L-Homoserine + NAD+ <=> L-Aspartate 4-semialdehyde + NADH + H+ (R01773, EC 1.1.1.3). Catalysed by homoserine dehydrogenase: I6I06_04885. Alternatively: L-Homoserine + NADP+ <=> L-Aspartate 4-semialdehyde + NADPH + H+ (R01775, EC 1.1.1.3). Catalysed by homoserine dehydrogenase: I6I06_04885.
4. L-Homoserine <=> O-Phospho-L-homoserine. ATP + L-Homoserine <=> ADP + O-Phospho-L-homoserine (R01771, EC 2.7.1.39). Catalysed by homoserine kinase type II: I6I06_17515.
5. O-Phospho-L-homoserine <=> L-Threonine. O-Phospho-L-homoserine + H2O <=> L-Threonine + Orthophosphate (R01466, EC 4.2.3.1). Catalysed by threonine synthase: I6I06_04880.

[Trehalose biosynthesis, D-glucose-1P => trehalose (module M00565, complete in this genome)]
1. D-Glucose 1-phosphate <=> ADP-glucose. ATP + D-Glucose 1-phosphate <=> Diphosphate + ADP-glucose (R00948, EC 2.7.7.27). Catalysed by glucose-1-phosphate adenylyltransferase: glgC (I6I06_06005).
2. ADP-glucose <=> Amylose. ADP-glucose + Amylose <=> ADP + Amylose (R02421, EC 2.4.1.21). Catalysed by starch synthase: glgA (I6I06_06010), glgA (I6I06_23205).
3. Amylose <=> Starch (R02110, EC 2.4.1.18). Catalysed by 1,4-alpha-glucan branching enzyme: glgB (I6I06_17375).
4. Starch <=> Maltodextrin. Starch + n H2O <=> (n+1) Maltodextrin (R11261, EC 3.2.1.68). Catalysed by isoamylase: I6I06_03505, glgX (I6I06_17370), glgX (I6I06_23020).
5. Maltodextrin <=> 1-alpha-D-[(1->4)-alpha-D-Glucosyl](n-1)-alpha-D-glucopyranoside (R01824, EC 5.4.99.15). Catalysed by (1->4)-alpha-D-glucan 1-alpha-D-glucosylmutase: treY (I6I06_17355).
6. 1-alpha-D-[(1->4)-alpha-D-Glucosyl](n-1)-alpha-D-glucopyranoside <=> alpha,alpha-Trehalose. 1-alpha-D-[(1->4)-alpha-D-Glucosyl](n-1)-alpha-D-glucopyranoside + H2O <=> alpha,alpha-Trehalose + Maltodextrin (R11256, EC 3.2.1.141). Catalysed by maltooligosyltrehalose trehalohydrolase: treZ (I6I06_17365).

[Pantothenate biosynthesis, valine/L-aspartate => pantothenate (module M00119, complete in this genome)]
1. L-Valine <=> 3-Methyl-2-oxobutanoic acid. Reaction R01214 (I6I06_15010), as in step 5 of module M00019.
2. 3-Methyl-2-oxobutanoic acid <=> 2-Dehydropantoate. 5,10-Methylenetetrahydrofolate + 3-Methyl-2-oxobutanoic acid + H2O <=> Tetrahydrofolate + 2-Dehydropantoate (R01226, EC 2.1.2.11). Catalysed by 3-methyl-2-oxobutanoate hydroxymethyltransferase: panB (I6I06_09035).
3. 2-Dehydropantoate <=> (R)-Pantoate. (R)-Pantoate + NADP+ <=> 2-Dehydropantoate + NADPH + H+ (R02472, EC 1.1.1.169). Catalysed by 2-dehydropantoate 2-reductase: I6I06_19215, I6I06_23575, panE (I6I06_25840).
4. New starting compound: L-Aspartate <=> beta-Alanine. L-Aspartate <=> beta-Alanine + CO2 (R00489, EC 4.1.1.11). Catalysed by aspartate 1-decarboxylase: I6I06_07985.
5. (R)-Pantoate + beta-Alanine <=> Pantothenate. ATP + (R)-Pantoate + beta-Alanine <=> AMP + Diphosphate + Pantothenate (R02473, EC 6.3.2.1). Catalysed by pantoate--beta-alanine ligase: I6I06_07980.

[Leucine biosynthesis, 2-oxoisovalerate => 2-oxoisocaproate (module M00432, complete in this genome)]
1. 3-Methyl-2-oxobutanoic acid + Acetyl-CoA <=> alpha-Isopropylmalate. alpha-Isopropylmalate + CoA <=> Acetyl-CoA + 3-Methyl-2-oxobutanoic acid + H2O (R01213, EC 2.3.3.13). Catalysed by 2-isopropylmalate synthase: leuA (I6I06_01145), I6I06_06830.
2. alpha-Isopropylmalate <=> (2R,3S)-3-Isopropylmalate. alpha-Isopropylmalate <=> 2-Isopropylmaleate + H2O (R03968, EC 4.2.1.33). Catalysed by 3-isopropylmalate/(R)-2-methylmalate dehydratase large subunit: leuC (I6I06_17245), leuC (I6I06_22340), I6I06_24740; 3-isopropylmalate/(R)-2-methylmalate dehydratase small subunit: leuD (I6I06_17255), leuD (I6I06_22345). Then: (2R,3S)-3-Isopropylmalate <=> 2-Isopropylmaleate + H2O (R04001, EC 4.2.1.33). Catalysed by 3-isopropylmalate/(R)-2-methylmalate dehydratase large subunit: leuC, I6I06_24740; 3-isopropylmalate/(R)-2-methylmalate dehydratase small subunit: leuD.
3. (2R,3S)-3-Isopropylmalate => 4-Methyl-2-oxopentanoate. (2R,3S)-3-Isopropylmalate + NAD+ <=> (2S)-2-Isopropyl-3-oxosuccinate + NADH + H+ (R04426, EC 1.1.1.85). Catalysed by 3-isopropylmalate dehydrogenase: leuB (I6I06_17260). Then: 4-Methyl-2-oxopentanoate + CO2 <=> (2S)-2-Isopropyl-3-oxosuccinate (R01652). Non-enzymatic.

[dTDP-L-Rha biosynthesis, Glc-1P => dTDP-L-Rha (module M00793, complete in this genome)]
1. D-Glucose 1-phosphate <=> dTDP-glucose. dTTP + D-Glucose 1-phosphate <=> Diphosphate + dTDP-glucose (R02328, EC 2.7.7.24). Catalysed by glucose-1-phosphate thymidylyltransferase: rfbA (I6I06_08520).
2. dTDP-glucose <=> dTDP-4-oxo-6-deoxy-D-glucose. dTDP-glucose <=> dTDP-4-oxo-6-deoxy-D-glucose + H2O (R06513, EC 4.2.1.46). Catalysed by dTDP-glucose 4,6-dehydratase: rfbB (I6I06_08525).
3. dTDP-4-oxo-6-deoxy-D-glucose <=> dTDP-4-dehydro-beta-L-rhamnose (R06514, EC 5.1.3.13). Catalysed by dTDP-4-dehydrorhamnose 3,5-epimerase: rfbC (I6I06_06205), rfbC (I6I06_08515).
4. dTDP-4-dehydro-beta-L-rhamnose <=> dTDP-L-rhamnose. dTDP-L-rhamnose + NADP+ <=> dTDP-4-dehydro-beta-L-rhamnose + NADPH + H+ (R02777, EC 1.1.1.133). Catalysed by dTDP-4-dehydrorhamnose reductase: I6I06_06555, rfbD (I6I06_08510).

[Phenylalanine biosynthesis, chorismate => phenylpyruvate => phenylalanine (module M00024, complete in this genome)]
1. Chorismate <=> Prephenate (R01715, EC 5.4.99.5). Catalysed by chorismate mutase: I6I06_16085; chorismate mutase / prephenate dehydratase: pheA (I6I06_16600).
2. Prephenate <=> Phenylpyruvate. Prephenate <=> Phenylpyruvate + H2O + CO2 (R01373, EC 4.2.1.51, 4.2.1.91). Catalysed by cyclohexadienyl dehydratase: I6I06_11785; chorismate mutase / prephenate dehydratase: pheA.
3. Phenylpyruvate <=> L-Phenylalanine. L-Phenylalanine + 2-Oxoglutarate <=> Phenylpyruvate + L-Glutamate (R00694, EC 2.6.1.57, 2.6.1.9). Catalysed by histidinol-phosphate aminotransferase: I6I06_09820, I6I06_13615, I6I06_16605, I6I06_29075; aromatic-amino-acid transaminase: I6I06_06455, I6I06_23585.

[Photorespiration (module M00532, partly present)]
1. D-Ribulose 1,5-bisphosphate <=> 2-Phosphoglycolate + 3-Phospho-D-glycerate. D-Ribulose 1,5-bisphosphate + Oxygen <=> 3-Phospho-D-glycerate + 2-Phosphoglycolate (R03140, EC 4.1.1.39). Catalysed by ribulose-bisphosphate carboxylase large chain: I6I06_22545; ribulose-bisphosphate carboxylase small chain: I6I06_22540.
2. 2-Phosphoglycolate <=> Glycolate. 2-Phosphoglycolate + H2O <=> Glycolate + Orthophosphate (R01334, EC 3.1.3.18). Catalysed by phosphoglycolate phosphatase: I6I06_00170, I6I06_13925, gph (I6I06_22675).
3. Glycolate + Oxygen <=> Glyoxylate + Hydrogen peroxide (R00475, EC 1.1.3.15). Catalysed by glycolate dehydrogenase FAD-linked subunit: I6I06_09135; glycolate dehydrogenase FAD-binding subunit: glcE (I6I06_09140); glycolate dehydrogenase iron-sulfur subunit: glcF (I6I06_09145).
4. Hydrogen peroxide <=> Oxygen. 2 Hydrogen peroxide <=> Oxygen + 2 H2O (R00009, EC 1.11.1.6). Catalysed by catalase: I6I06_09175, I6I06_21715, katE (I6I06_23625).
5. From the product of step 3: Glyoxylate + L-Glutamate <=> 2-Oxoglutarate + Glycine. Glycine + 2-Oxoglutarate <=> Glyoxylate + L-Glutamate (R00372, EC 2.6.1.44, 2.6.1.-). Catalysed by alanine-glyoxylate transaminase / serine-glyoxylate transaminase / serine-pyruvate transaminase: I6I06_08790, I6I06_28265; 2-aminoadipate transaminase: I6I06_02565, I6I06_07400, I6I06_18030.
* Alternative to step 5: Glyoxylate => Glycine. L-Alanine + Glyoxylate <=> Pyruvate + Glycine (R00369, EC 2.6.1.44, 2.6.1.-). Catalysed by alanine-glyoxylate transaminase / serine-glyoxylate transaminase / serine-pyruvate transaminase: I6I06_08790, I6I06_28265; 2-aminoadipate transaminase: I6I06_02565, I6I06_07400, I6I06_18030.
6. Glycine <=> L-Serine. 5,10-Methylenetetrahydrofolate + Glycine + H2O <=> Tetrahydrofolate + L-Serine (R00945, EC 2.1.2.1). Catalysed by glycine hydroxymethyltransferase: I6I06_08920, I6I06_22235.
7. L-Serine + Glyoxylate <=> Hydroxypyruvate + Glycine (R00588, EC 2.6.1.45). Catalysed by alanine-glyoxylate transaminase / serine-glyoxylate transaminase / serine-pyruvate transaminase: I6I06_08790, I6I06_28265.
8. Hydroxypyruvate <=> D-Glycerate. D-Glycerate + NAD+ <=> Hydroxypyruvate + NADH + H+ (R01388, EC 1.1.1.29, 1.1.1.81). Catalysed by glycerate dehydrogenase: I6I06_18730; glyoxylate/hydroxypyruvate/2-ketogluconate reductase: I6I06_00125, I6I06_03330; glyoxylate/hydroxypyruvate reductase: I6I06_10425. Alternatively: D-Glycerate + NADP+ <=> Hydroxypyruvate + NADPH + H+ (R01392, EC 1.1.1.79, 1.1.1.81). Catalysed by glyoxylate/hydroxypyruvate/2-ketogluconate reductase: I6I06_00125, I6I06_03330; glyoxylate/hydroxypyruvate reductase: I6I06_10425.
9. D-Glycerate <=> 3-Phospho-D-glycerate. Reaction R01514. No gene is listed for this step.
10. From the product of step 7: Glycine <=> Ammonia. Glycine + Tetrahydrofolate + NAD+ <=> 5,10-Methylenetetrahydrofolate + Ammonia + CO2 + NADH + H+ (R01221, EC 1.4.1.27). Catalysed by glycine cleavage system P protein (glycine dehydrogenase): gcvP (I6I06_11835); dihydrolipoyl dehydrogenase: lpdA (I6I06_01575), lpdA (I6I06_05605); glycine cleavage system T protein (aminomethyltransferase): gcvT (I6I06_11845); glycine cleavage system H protein: gcvH (I6I06_11840).

[Riboflavin biosynthesis, plants and bacteria, GTP => riboflavin/FMN/FAD (module M00125, partly present)]
1. GTP <=> 2,5-Diamino-6-(5-phospho-D-ribosylamino)pyrimidin-4(3H)-one. GTP + 4 H2O <=> Formate + 2,5-Diamino-6-(5-phospho-D-ribosylamino)pyrimidin-4(3H)-one + 2 Orthophosphate (R00425, EC 3.5.4.25). Catalysed by GTP cyclohydrolase II: ribA (I6I06_21675); 3,4-dihydroxy 2-butanone 4-phosphate synthase / GTP cyclohydrolase II: I6I06_15960.
2. 2,5-Diamino-6-(5-phospho-D-ribosylamino)pyrimidin-4(3H)-one <=> 5-Amino-6-(5'-phosphoribosylamino)uracil. 2,5-Diamino-6-(5-phospho-D-ribosylamino)pyrimidin-4(3H)-one + H2O <=> 5-Amino-6-(5'-phosphoribosylamino)uracil + Ammonia (R03459, EC 3.5.4.26). Catalysed by diaminohydroxyphosphoribosylaminopyrimidine deaminase / 5-amino-6-(5-phosphoribosylamino)uracil reductase: ribD (I6I06_15970).
3. 5-Amino-6-(5'-phosphoribosylamino)uracil <=> 5-Amino-6-(5'-phospho-D-ribitylamino)uracil. 5-Amino-6-(5'-phospho-D-ribitylamino)uracil + NADP+ <=> 5-Amino-6-(5'-phosphoribosylamino)uracil + NADPH + H+ (R03458, EC 1.1.1.193). Catalysed by diaminohydroxyphosphoribosylaminopyrimidine deaminase / 5-amino-6-(5-phosphoribosylamino)uracil reductase: ribD.
4. 5-Amino-6-(5'-phospho-D-ribitylamino)uracil <=> 5-Amino-6-(1-D-ribitylamino)uracil. Reaction R07280. No gene is listed for this step.
5. New starting compound: D-Ribulose 5-phosphate <=> L-3,4-Dihydroxybutan-2-one 4-phosphate. D-Ribulose 5-phosphate <=> L-3,4-Dihydroxybutan-2-one 4-phosphate + Formate (R07281, EC 4.1.99.12). Catalysed by 3,4-dihydroxy 2-butanone 4-phosphate synthase: ribB (I6I06_14775); 3,4-dihydroxy 2-butanone 4-phosphate synthase / GTP cyclohydrolase II: I6I06_15960.
6. 5-Amino-6-(1-D-ribitylamino)uracil + L-3,4-Dihydroxybutan-2-one 4-phosphate <=> 6,7-Dimethyl-8-(D-ribityl)lumazine. 5-Amino-6-(1-D-ribitylamino)uracil + L-3,4-Dihydroxybutan-2-one 4-phosphate <=> 6,7-Dimethyl-8-(D-ribityl)lumazine + 2 H2O + Orthophosphate (R04457, EC 2.5.1.78). Catalysed by 6,7-dimethyl-8-ribityllumazine synthase: I6I06_15955.
7. 6,7-Dimethyl-8-(D-ribityl)lumazine <=> Riboflavin. 2 6,7-Dimethyl-8-(D-ribityl)lumazine <=> Riboflavin + 5-Amino-6-(1-D-ribitylamino)uracil (R00066, EC 2.5.1.9). Catalysed by riboflavin synthase: I6I06_15965.
8. Riboflavin <=> FMN. ATP + Riboflavin <=> ADP + FMN (R00549, EC 2.7.1.26). Catalysed by riboflavin kinase / FMN adenylyltransferase: I6I06_15610.
9. FMN <=> FAD. ATP + FMN <=> Diphosphate + FAD (R00161, EC 2.7.7.2). Catalysed by riboflavin kinase / FMN adenylyltransferase: I6I06_15610.

[C5 isoprenoid biosynthesis, non-mevalonate pathway (module M00096, partly present)]
1. D-Glyceraldehyde 3-phosphate + Pyruvate <=> 1-Deoxy-D-xylulose 5-phosphate. Pyruvate + D-Glyceraldehyde 3-phosphate <=> 1-Deoxy-D-xylulose 5-phosphate + CO2 (R05636, EC 2.2.1.7). Catalysed by 1-deoxy-D-xylulose-5-phosphate synthase: dxs (I6I06_17580).
2. 1-Deoxy-D-xylulose 5-phosphate <=> 2-C-Methyl-D-erythritol 4-phosphate. 2-C-Methyl-D-erythritol 4-phosphate + NADP+ <=> 1-Deoxy-D-xylulose 5-phosphate + NADPH + H+ (R05688, EC 1.1.1.267). Catalysed by 1-deoxy-D-xylulose-5-phosphate reductoisomerase: I6I06_02875.
3. 2-C-Methyl-D-erythritol 4-phosphate <=> 4-(Cytidine 5'-diphospho)-2-C-methyl-D-erythritol. 2-C-Methyl-D-erythritol 4-phosphate + CTP <=> 4-(Cytidine 5'-diphospho)-2-C-methyl-D-erythritol + Diphosphate (R05633, EC 2.7.7.60). Catalysed by 2-C-methyl-D-erythritol 4-phosphate cytidylyltransferase: I6I06_04550.
